Pathway: Sulfur metabolism - Taylorella equigenitalis MCE9
KEGG pathway teq00920
Organism: Taylorella equigenitalis MCE9 (Prokaryotes > Bacteria > Betaproteobacteria > Taylorella)
The steps and any description are KEGG's general ones. This genome's genes are matched to them by orthology.
Only part of this genome's gene assignments is listed here.
Class: Metabolism > Energy metabolism

Sulfur is an essential element for life and the metabolism of organic sulfur compounds plays an important role in the global sulfur cycle. Sulfur occurs in various oxidation states ranging from +6 in sulfate to -2 in sulfide (H2S). Sulfate reduction can occur in both an energy consuming assimilatory pathway and an energy producing dissimilatory pathway. The assimilatory pathway, which is found in a wide range of organisms, produces reduced sulfur compounds for the biosynthesis of S-containing amino acids and does not lead to direct excretion of sulfide. In the dissimilatory pathway, which is restricted to obligatory anaerobic bacterial and archaeal lineages, sulfate (or sulfur) is the terminal electron acceptor of the respiratory chain producing large quantities of inorganic sulfide. Both pathways start from the activation of sulfate by reaction with ATP to form adenylyl sulfate (APS). In the assimilatory pathway APS is converted to 3'-phosphoadenylyl sulfate (PAPS) and then reduced to sulfite, and sulfite is further reduced to sulfide by the assimilatory sulfite reductase. In the dissimilatory pathway APS is directly reduced to sulfite, and sulfite is further reduced to sulfide by the dissimilatory sulfite reductase. The capacity for oxidation of sulfur is quite widespread among bacteria and archaea, comprising phototrophs and chemolithoautotrophs. The SOX (sulfur-oxidation) system is a well-known sulfur oxidation pathway and is found in both photosynthetic and non-photosynthetic sulfur-oxidizing bacteria. Green sulfur bacteria and purple sulfur bacteria carry out anoxygenic photosynthesis with reduced sulfur compounds such as sulfide and elemental sulfur, as well as thiosulfate (in some species with the SOX system), as the electron donor for photoautotrophic growth. In some chemolithoautotrophic sulfur oxidizers (such as Thiobacillus denitrificans), it has been suggested that dissimilatory sulfur reduction enzymes operate in the reverse direction, forming a sulfur oxidation pathway from sulfite to APS and then to sulfate.

Cysteine biosynthesis, serine => cysteine (module M00021, complete in this genome)
1) L-Serine => O-Acetyl-L-serine. L-Serine + Acetyl-CoA <=> O-Acetyl-L-serine + CoA (R00586, EC 2.3.1.30). Catalysed by serine O-acetyltransferase: TEQUI_0801.
2) O-Acetyl-L-serine + Hydrogen sulfide => L-Cysteine. O-Acetyl-L-serine + Hydrogen sulfide <=> L-Cysteine + Acetate (R00897, EC 2.5.1.47). Catalysed by cysteine synthase: TEQUI_1270.

Further reactions
- Thiosulfate => Tetrathionate. 2 Thiosulfate + 2 Ferricytochrome c <=> Tetrathionate + 2 Ferrocytochrome c (R00029, EC 1.8.2.2). Catalysed by thiosulfate dehydrogenase: TEQUI_0263, TEQUI_0464.
- Thiosulfate => Sulfite. Thiosulfate + Cyanide ion <=> Sulfite + Thiocyanate (R01931, EC 2.8.1.1). Catalysed by thiosulfate/3-mercaptopyruvate sulfurtransferase: TEQUI_0092.
- L-Homoserine => O-Succinyl-L-homoserine. Succinyl-CoA + L-Homoserine <=> CoA + O-Succinyl-L-homoserine (R01777, EC 2.3.1.46). Catalysed by homoserine O-acetyltransferase/O-succinyltransferase: TEQUI_0452.

Modules complete in this genome
- Cysteine biosynthesis, serine => cysteine (M00021)
